Fatty Acid Metabolism in an organism or community that the file does not name
Subsystem of SRR9222231.asm1 (Gibbons-Lab/2021_microbiome_course_data), a genome-scale metabolic model of an organism or community that the file does not name. It holds 12 reactions and 3 genes.
The model file names no subsystems; reactions are grouped by the subsystem or pathway that their identifiers have in BiGG, VMH, KEGG or MetaCyc, so a group may be only a fragment of its pathway.

1. Stearoyl CoA desaturase  n C180CoA   n C181CoA (DESAT18), EC 1.14.19.1
   H+ + NADPH + O2 + Stearoyl-CoA (n-C18:0CoA) → 2 H2O + NADP+ + Octadecenoyl-CoA (n-C18:1CoA)  (cytosol)

2. Fatty acid  CoA ligase  tetradecenoate (FACOAL141), EC 6.2.1.3
   ATP + CoA + Tetradecenoate (n-C14:1) → AMP + Diphosphate + Tetradecenoyl-CoA (n-C14:1CoA)  (cytosol)
   Genes: k79_63_1

3. FAO11
   ATP + 8 CoA + 6 FAD + 7 H2O + Hexadecenoate (n-C16:1) + 7 NAD+ → 8 Acetyl-CoA + AMP + 6 FADH2 + 7 H+ + 7 NADH + Diphosphate  (cytosol)

4. Fatty acid synthase  n C80   lumped reaction (FAS80_L), EC 2.3.1.85
   Acetyl-CoA + 8 H+ + 3 Malonyl CoA + 6 NADPH → 3 CO2 + 4 CoA + 2 H2O + 6 NADP+ + Octanoate (n-C8:0)  (cytosol)
   Genes: k79_119_44

5. Fatty acid synthase  n C100 (FAS100), EC 2.3.1.85
   3 H+ + Malonyl CoA + 2 NADPH + Octanoate (n-C8:0) → CO2 + CoA + Decanoate (n-C10:0) + H2O + 2 NADP+  (cytosol)
   Genes: k79_119_44

6. Fatty acid synthase  n C120 (FAS120), EC 2.3.1.85
   Decanoate (n-C10:0) + 3 H+ + Malonyl CoA + 2 NADPH → CO2 + CoA + Dodecanoate (n-C12:0) + H2O + 2 NADP+  (cytosol)
   Genes: k79_119_44

7. Fatty acid synthase  n C140 (FAS140), EC 2.3.1.85
   Dodecanoate (n-C12:0) + 3 H+ + Malonyl CoA + 2 NADPH → CO2 + CoA + H2O + 2 NADP+ + Tetradecanoate (n-C14:0)  (cytosol)
   Genes: k79_102_224 or k79_119_44

8. Fatty acid synthase  n C160 (FAS160), EC 2.3.1.85
   3 H+ + Malonyl CoA + 2 NADPH + Tetradecanoate (n-C14:0) → CO2 + CoA + H2O + Hexadecanoate (n-C16:0) + 2 NADP+  (cytosol)
   Genes: k79_119_44

9. Fatty acid synthase  n C180 (FAS180), EC 2.3.1.85
   3 H+ + Hexadecanoate (n-C16:0) + Malonyl CoA + 2 NADPH → CO2 + CoA + H2O + 2 NADP+ + Octadecanoate (n-C18:0)  (cytosol)
   Genes: k79_119_44

10. Fatty acid synthase  n C181 (FAS181)
   4 H+ + Hexadecanoate (n-C16:0) + Malonyl CoA + 3 NADPH + O2 → CO2 + CoA + 3 H2O + 3 NADP+ + Octadecenoate (n-C18:1)  (cytosol)
   Genes: k79_119_44

11. Fatty acid synthase  n C161 (FAS161)
   4 H+ + Malonyl CoA + 3 NADPH + O2 + Tetradecanoate (n-C14:0) → CO2 + CoA + 3 H2O + Hexadecenoate (n-C16:1) + 3 NADP+  (cytosol)
   Genes: k79_119_44

12. Long-Chain-Fatty-Acid Coenzyme A Ligase (HMR_0188)
   ATP + CoA + Dodecanoate (n-C12:0) → AMP + Dodecanoyl-CoA (n-C12:0CoA) + Diphosphate  (cytosol)
   Genes: k79_63_1